Metabolic pathways - Nocardia sputorum (part 8 of 9)
KEGG pathway nspu01100
Organism: Nocardia sputorum (Prokaryotes > Bacteria > Actinomycetota > Nocardia)
The steps and any description are KEGG's general ones. This genome's genes are matched to them by orthology.

## Further reactions
* UDP-N-acetylmuramoyl-L-alanyl-D-glutamyl-6-carboxy-L-lysyl-D-alanyl-D-alanine <=> Undecaprenyl-diphospho-N-acetylmuramoyl-L-alanyl-D-glutamyl-meso-2,6-diaminopimeloyl-D-alanyl-D-alanine. UDP-N-acetylmuramoyl-L-alanyl-D-glutamyl-6-carboxy-L-lysyl-D-alanyl-D-alanine + di-trans,poly-cis-Undecaprenyl phosphate <=> UMP + Undecaprenyl-diphospho-N-acetylmuramoyl-L-alanyl-D-glutamyl-meso-2,6-diaminopimeloyl-D-alanyl-D-alanine (R05630, EC 2.7.8.13). Catalysed by phospho-N-acetylmuramoyl-pentapeptide-transferase: mraY (IFM12276_44460).
* Undecaprenyl-diphospho-N-acetylmuramoyl-L-alanyl-D-glutamyl-meso-2,6-diaminopimeloyl-D-alanyl-D-alanine <=> Undecaprenyl-diphospho-N-acetylmuramoyl-(N-acetylglucosamine)-L-alanyl-D-glutamyl-meso-2,6-diaminopimeloyl-D-alanyl-D-alanine. Undecaprenyl-diphospho-N-acetylmuramoyl-L-alanyl-D-glutamyl-meso-2,6-diaminopimeloyl-D-alanyl-D-alanine + UDP-N-acetyl-alpha-D-glucosamine <=> Undecaprenyl-diphospho-N-acetylmuramoyl-(N-acetylglucosamine)-L-alanyl-D-glutamyl-meso-2,6-diaminopimeloyl-D-alanyl-D-alanine + UDP (R05032, EC 2.4.1.227). Catalysed by UDP-N-acetylglucosamine--N-acetylmuramyl-(pentapeptide) pyrophosphoryl-undecaprenol N-acetylglucosamine transferase: murG (IFM12276_44430).
* UDP-glucose <=> D-Glucose 1-phosphate. UDP-glucose + H2O <=> UMP + D-Glucose 1-phosphate (R00287, EC 3.6.1.9). Catalysed by nucleoside triphosphate diphosphatase: IFM12276_06430.
* Sucrose <=> D-Glucose + D-Fructose. Sucrose + H2O <=> D-Fructose + D-Glucose (R00801, EC 3.2.1.20). Catalysed by alpha-glucosidase: malZ (IFM12276_28950), aglA (IFM12276_49640).
* alpha,alpha-Trehalose <=> D-Glucose. alpha,alpha-Trehalose + H2O <=> 2 D-Glucose (R00010, EC 3.2.1.28). Catalysed by alpha,alpha-trehalase: IFM12276_29110, IFM12276_48030.
* UDP-glucose <=> alpha,alpha'-Trehalose 6-phosphate. UDP-glucose + alpha-D-Glucose 6-phosphate <=> UDP + alpha,alpha'-Trehalose 6-phosphate (R02737, EC 2.4.1.15). Catalysed by trehalose 6-phosphate synthase: otsA (IFM12276_02560).
* Cellobiose <=> D-Glucose. Cellobiose + H2O <=> 2 D-Glucose (R00306, EC 3.2.1.21). Catalysed by beta-glucosidase: IFM12276_28750; beta-glucosidase: IFM12276_26150, IFM12276_28970, IFM12276_32870.
* Cellodextrin <=> Cellobiose. Cellodextrin + (n-2) H2O <=> (n-2) D-Glucose + Cellobiose (R02887, EC 3.2.1.21). Catalysed by beta-glucosidase: IFM12276_28750; beta-glucosidase: IFM12276_26150, IFM12276_28970, IFM12276_32870.
* beta-D-Glucoside <=> D-Glucose. beta-D-Glucoside + H2O <=> D-Glucose + ROH (R03527, EC 3.2.1.21). Catalysed by beta-glucosidase: IFM12276_28750; beta-glucosidase: IFM12276_26150, IFM12276_28970, IFM12276_32870.
* D-Glucuronolactone <=> D-Glucarate. D-Glucuronolactone + NAD+ + 2 H2O <=> D-Glucarate + NADH + H+ (R02957, EC 1.2.1.3). Catalysed by aldehyde dehydrogenase (NAD+): IFM12276_35540, IFM12276_61290.
* D-Glucarate <=> 5-Dehydro-4-deoxy-D-glucarate. D-Glucarate <=> 5-Dehydro-4-deoxy-D-glucarate + H2O (R02752, EC 4.2.1.40). Catalysed by glucarate dehydratase: IFM12276_29340.
* 5-Dehydro-4-deoxy-D-glucarate <=> 2,5-Dioxopentanoate. 5-Dehydro-4-deoxy-D-glucarate <=> 2,5-Dioxopentanoate + H2O + CO2 (R02279, EC 4.2.1.41). Catalysed by 5-dehydro-4-deoxyglucarate dehydratase: IFM12276_29310.
* D-Glucarate <=> 2-Dehydro-3-deoxy-D-glucarate. D-Glucarate <=> 2-Dehydro-3-deoxy-D-glucarate + H2O (R08056, EC 4.2.1.40). Catalysed by glucarate dehydratase: IFM12276_29340.
* O-Succinyl-L-homoserine <=> 2-Oxobutanoate. O-Succinyl-L-homoserine + H2O <=> 2-Oxobutanoate + Succinate + Ammonia (R00999, EC 2.5.1.48). Catalysed by cystathionine gamma-synthase: IFM12276_06860.
* O-Succinyl-L-homoserine <=> L-Homocysteine. O-Succinyl-L-homoserine + Hydrogen sulfide <=> L-Homocysteine + Succinate (R01288, EC 2.5.1.48, 2.5.1.-). Catalysed by cystathionine gamma-synthase: IFM12276_06860; O-succinylhomoserine sulfhydrylase: metZ (IFM12276_59970).
* Indole-3-acetaldehyde <=> Indole-3-acetate. Indole-3-acetaldehyde + NAD+ + H2O <=> Indole-3-acetate + NADH + H+ (R02678, EC 1.2.1.3). Catalysed by aldehyde dehydrogenase (NAD+): IFM12276_35540, IFM12276_61290.
* (Indol-3-yl)acetamide <=> Indole-3-acetate. (Indol-3-yl)acetamide + H2O <=> Indole-3-acetate + Ammonia (R03096, EC 3.5.1.4). Catalysed by amidase: amiB2_1, amiB2_2, amiB2_3, IFM12276_47490, amiE_2, IFM12276_50840.
* 3,4-Dihydroxyphenylacetaldehyde <=> 3,4-Dihydroxyphenylacetate. 3,4-Dihydroxyphenylacetaldehyde + NAD+ + H2O <=> 3,4-Dihydroxyphenylacetate + NADH + H+ (R03300, EC 1.2.1.5). Catalysed by aldehyde dehydrogenase (NAD(P)+): IFM12276_64900.
* 3,4-Dihydroxyphenylacetaldehyde <=> 3,4-Dihydroxyphenylacetate. 3,4-Dihydroxyphenylacetaldehyde + NADP+ + H2O <=> 3,4-Dihydroxyphenylacetate + NADPH + H+ (R03302, EC 1.2.1.5). Catalysed by aldehyde dehydrogenase (NAD(P)+): IFM12276_64900.
* 3-Hydroxyanthranilate <=> Cinnavalininate. 2 3-Hydroxyanthranilate + 4 Oxygen <=> Cinnavalininate + 2 Superoxide + 2 Hydrogen peroxide + 2 H+ (R02670, EC 1.11.1.21, 1.11.1.6). Catalysed by catalase: IFM12276_67340; catalase-peroxidase: katG2.
* Nicotinate D-ribonucleotide <=> Nicotinate. Nicotinate D-ribonucleotide + Diphosphate + ADP + Orthophosphate <=> Nicotinate + 5-Phospho-alpha-D-ribose 1-diphosphate + ATP + H2O + H+ (R01724, EC 6.3.4.21). Catalysed by nicotinate phosphoribosyltransferase: IFM12276_51500.
* Nicotinate <=> Nicotinamide. Nicotinamide + H2O <=> Nicotinate + Ammonia (R01268, EC 3.5.1.19). Catalysed by nicotinamidase/pyrazinamidase: pncA (IFM12276_51520).
* Nicotinate D-ribonucleotide <=> Deamino-NAD+. Deamino-NAD+ + H2O <=> AMP + Nicotinate D-ribonucleotide (R03004, EC 3.6.1.22, 3.6.1.9). Catalysed by NAD+ diphosphatase: nudC (IFM12276_10630); nucleoside triphosphate diphosphatase: IFM12276_06430.
* Nicotinate D-ribonucleotide <=> Nicotinate D-ribonucleoside. Nicotinate D-ribonucleotide + H2O <=> Nicotinate D-ribonucleoside + Orthophosphate (R03346, EC 3.1.3.5). Catalysed by 5'-nucleotidase: IFM12276_37340; 5'-nucleotidase: nagD.
* Nicotinate D-ribonucleoside <=> Nicotinate. Nicotinate D-ribonucleoside + Orthophosphate <=> Nicotinate + alpha-D-Ribose 1-phosphate + H+ (R02295, EC 2.4.2.1). Catalysed by purine-nucleoside phosphorylase: IFM12276_53340.
* NAD+ <=> NADP+. ATP + NAD+ <=> ADP + NADP+ (R00104, EC 2.7.1.23). Catalysed by NAD+ kinase: nadK (IFM12276_42100).
* NAD+ <=> Nicotinamide. NAD+ + Histone N6-acetyl-L-lysine + H2O <=> Nicotinamide + Histone-L-lysine + O-Acetyl-ADP-ribose + H+ (R10633, EC 2.3.1.286). Catalysed by NAD-dependent protein deacetylase/lipoamidase: cobB2 (IFM12276_11920).
* NAD+ <=> Nicotinamide. NAD+ + Protein N6-acetyl-L-lysine + H2O <=> Nicotinamide + Protein lysine + O-Acetyl-ADP-ribose + H+ (R10634, EC 2.3.1.286). Catalysed by NAD-dependent protein deacetylase/lipoamidase: cobB2.
* NAD+ <=> NADP+. NADPH + NAD+ + H+ <=> NADP+ + NADH + H+ (R13176, EC 7.1.1.1). Catalysed by proton-translocating NAD(P)+ transhydrogenase subunit alpha: pntAB (IFM12276_52410), IFM12276_52420, IFM12276_64280; proton-translocating NAD(P)+ transhydrogenase subunit beta: pntB (IFM12276_52400).
* dGDP <=> dGTP. dGTP + Pyruvate <=> dGDP + Phosphoenolpyruvate (R01858, EC 2.7.1.40). Catalysed by pyruvate kinase: IFM12276_43350.
* dGDP <=> dGMP. ATP + dGMP <=> ADP + dGDP (R02090, EC 2.7.4.8). Catalysed by guanylate kinase: gmk.
* dCDP <=> dCMP. ATP + dCMP <=> ADP + dCDP (R01665, EC 2.7.4.25). Catalysed by CMP/dCMP kinase: cmk.
* Links Enzyme N6-(lipoyl)lysine + 4-Methyl-2-oxopentanoate and [Dihydrolipoyllysine-residue (2-methylpropanoyl)transferase] S-(3-methylbutanoyl)dihydrolipoyllysine. 4-Methyl-2-oxopentanoate + Enzyme N6-(lipoyl)lysine <=> [Dihydrolipoyllysine-residue (2-methylpropanoyl)transferase] S-(3-methylbutanoyl)dihydrolipoyllysine + CO2 (R01702, EC 1.2.4.4). Catalysed by 2-oxoisovalerate dehydrogenase E1 component subunit alpha: IFM12276_52300; 2-oxoisovalerate dehydrogenase E1 component subunit beta: IFM12276_52310; 2-oxoisovalerate dehydrogenase E1 component: IFM12276_20660.
* L-Alanine <=> Pyruvate. L-Alanine + NAD+ + H2O <=> Pyruvate + Ammonia + NADH + H+ (R00396, EC 1.4.1.1). Catalysed by alanine dehydrogenase: ald (IFM12276_46090).
* L-Alanine <=> D-Alanine (R00401, EC 5.1.1.1). Catalysed by alanine racemase: alr (IFM12276_54250).
* L-Citrulline <=> L-Arginine. L-Arginine + H2O <=> L-Citrulline + Ammonia (R00552, EC 3.5.3.6). Catalysed by arginine deiminase: arcA (IFM12276_06040).
* N(omega)-Hydroxyarginine <=> Nitric oxide. 2 N(omega)-Hydroxyarginine + Reduced flavodoxin + 2 Oxygen <=> 2 L-Citrulline + 2 Nitric oxide + Oxidized flavodoxin + 2 H2O (R11713, EC 1.14.14.47). Catalysed by nitric-oxide synthase, bacterial: nos (IFM12276_66180).
* 4-Guanidinobutanamide <=> 4-Guanidinobutanoate. 4-Guanidinobutanamide + H2O <=> 4-Guanidinobutanoate + Ammonia (R03180, EC 3.5.1.4). Catalysed by amidase: amiB2_1, amiB2_2, amiB2_3, IFM12276_47490, amiE_2, IFM12276_50840.
* D-Arginine <=> 5-Guanidino-2-oxopentanoate. D-Arginine + H2O + Oxygen <=> 5-Guanidino-2-oxopentanoate + Ammonia + Hydrogen peroxide (R02923, EC 1.4.3.3). Catalysed by D-amino-acid oxidase: aao.
* L-Arginine <=> N(omega)-Hydroxyarginine. 2 L-Arginine + 2 Reduced flavodoxin + 2 Oxygen <=> 2 N(omega)-Hydroxyarginine + 2 Oxidized flavodoxin + 2 H2O (R11712, EC 1.14.14.47). Catalysed by nitric-oxide synthase, bacterial: nos.
* L-Citrulline <=> L-Arginine. 2 L-Arginine + 3 Reduced flavodoxin + 4 Oxygen <=> 2 L-Citrulline + 2 Nitric oxide + 3 Oxidized flavodoxin + 4 H2O (R11711, EC 1.14.14.47). Catalysed by nitric-oxide synthase, bacterial: nos.
* Indole <=> L-Tryptophan. L-Serine + Indole <=> L-Tryptophan + H2O (R00674, EC 4.2.1.20). Catalysed by tryptophan synthase alpha chain: trpA; tryptophan synthase beta chain: trpB_1, trpB_2.
* Pyridoxal phosphate <=> Pyridoxamine phosphate. Pyridoxamine phosphate + H2O + Oxygen <=> Pyridoxal phosphate + Ammonia + Hydrogen peroxide (R00277, EC 1.4.3.5). Catalysed by pyridoxamine 5'-phosphate oxidase: pdxH.
* D-Gluconic acid <=> 6-Phospho-D-gluconate. ATP + D-Gluconic acid <=> ADP + 6-Phospho-D-gluconate (R01737, EC 2.7.1.12). Catalysed by gluconokinase: IFM12276_38750.
* O-Phospho-L-serine <=> L-Cysteine. O-Phospho-L-serine + Hydrogen sulfide <=> L-Cysteine + Orthophosphate (R07274, EC 2.5.1.47). Catalysed by cysteine synthase: IFM12276_57160.
* O-Phospho-L-serine <=> S-Sulfo-L-cysteine. O-Phospho-L-serine + Thiosulfate <=> S-Sulfo-L-cysteine + Orthophosphate (R12092, EC 2.8.5.1). Catalysed by S-sulfo-L-cysteine synthase (3-phospho-L-serine-dependent): cysK2 (IFM12276_49830).
* Thiamine <=> 5-(2-Hydroxyethyl)-4-methylthiazole + 4-Amino-5-hydroxymethyl-2-methylpyrimidine. Thiamine + H2O <=> 4-Amino-5-hydroxymethyl-2-methylpyrimidine + 5-(2-Hydroxyethyl)-4-methylthiazole + H+ (R02133, EC 3.5.99.2). Catalysed by thiaminase (transcriptional activator TenA): IFM12276_47320.
* 4-Amino-5-aminomethyl-2-methylpyrimidine <=> 4-Amino-5-hydroxymethyl-2-methylpyrimidine. 4-Amino-5-aminomethyl-2-methylpyrimidine + H2O <=> 4-Amino-5-hydroxymethyl-2-methylpyrimidine + Ammonia (R09993, EC 3.5.99.2). Catalysed by thiaminase (transcriptional activator TenA): IFM12276_47320.
* Tryptamine <=> Indole-3-acetaldehyde. Tryptamine + H2O + Oxygen <=> Indole-3-acetaldehyde + Ammonia + Hydrogen peroxide (R02173, EC 1.4.3.4). Catalysed by monoamine oxidase: IFM12276_12180, aofH, IFM12276_50900.
* Androstenedione <=> Androsta-1,4-diene-3,17-dione. Androstenedione + Acceptor <=> Androsta-1,4-diene-3,17-dione + Reduced acceptor (R09884, EC 1.3.99.4). Catalysed by 3-oxosteroid 1-dehydrogenase: IFM12276_01560, IFM12276_28450, IFM12276_31020.
* Androsta-1,4-diene-3,17-dione <=> 9alpha-Hydroxyandrosta-1,4-diene-3,17-dione. Androsta-1,4-diene-3,17-dione + 2 Reduced ferredoxin + 2 H+ + Oxygen <=> 9alpha-Hydroxyandrosta-1,4-diene-3,17-dione + 2 Oxidized ferredoxin + H2O (R09860, EC 1.14.15.30). Catalysed by 3-ketosteroid 9alpha-monooxygenase subunit A: IFM12276_01710, IFM12276_28680, IFM12276_30810, IFM12276_31080; 3-ketosteroid 9alpha-monooxygenase subunit B: IFM12276_04420, IFM12276_30800.
* 3-Hydroxy-9,10-secoandrosta-1,3,5(10)-triene-9,17-dione <=> 3,4-Dihydroxy-9,10-secoandrosta-1,3,5(10)-triene-9,17-dione. 3-Hydroxy-9,10-secoandrosta-1,3,5(10)-triene-9,17-dione + Reduced FMN + Oxygen <=> 3,4-Dihydroxy-9,10-secoandrosta-1,3,5(10)-triene-9,17-dione + FMN + H2O (R09819, EC 1.14.14.12). Catalysed by 3-hydroxy-9,10-secoandrosta-1,3,5(10)-triene-9,17-dione monooxygenase: hsaA (IFM12276_01700), IFM12276_28610, IFM12276_30820, IFM12276_31050, IFM12276_35070; 3-hydroxy-9,10-secoandrosta-1,3,5(10)-triene-9,17-dione monooxygenase reductase component: IFM12276_01670, IFM12276_28670.
* 3,4-Dihydroxy-9,10-secoandrosta-1,3,5(10)-triene-9,17-dione <=> 3-Hydroxy-5,9,17-trioxo-4,5:9,10-disecoandrosta-1(10),2-dien-4-oate. 3,4-Dihydroxy-9,10-secoandrosta-1,3,5(10)-triene-9,17-dione + Oxygen <=> 3-Hydroxy-5,9,17-trioxo-4,5:9,10-disecoandrosta-1(10),2-dien-4-oate (R04597, EC 1.13.11.25). Catalysed by 3,4-dihydroxy-9,10-secoandrosta-1,3,5(10)-triene-9,17-dione 4,5-dioxygenase: IFM12276_01680.
* 3-Hydroxy-5,9,17-trioxo-4,5:9,10-disecoandrosta-1(10),2-dien-4-oate <=> 3-[(3aS,4S,7aS)-7a-Methyl-1,5-dioxo-octahydro-1H-inden-4-yl]propanoate. 3-Hydroxy-5,9,17-trioxo-4,5:9,10-disecoandrosta-1(10),2-dien-4-oate + H2O <=> 3-[(3aS,4S,7aS)-7a-Methyl-1,5-dioxo-octahydro-1H-inden-4-yl]propanoate + (2Z,4Z)-2-Hydroxyhexa-2,4-dienoate (R09883, EC 3.7.1.17). Catalysed by 4,5:9,10-diseco-3-hydroxy-5,9,17-trioxoandrosta-1(10),2-diene-4-oate hydrolase: IFM12276_01690, IFM12276_39830.
* 3-[(3aS,4S,7aS)-7a-Methyl-1,5-dioxo-octahydro-1H-inden-4-yl]propanoate <=> 3-[(3aS,4S,7aS)-7a-Methyl-1,5-dioxo-octahydro-1H-inden-4-yl]propanoyl-CoA. ATP + 3-[(3aS,4S,7aS)-7a-Methyl-1,5-dioxo-octahydro-1H-inden-4-yl]propanoate + CoA <=> AMP + Diphosphate + 3-[(3aS,4S,7aS)-7a-Methyl-1,5-dioxo-octahydro-1H-inden-4-yl]propanoyl-CoA (R10769, EC 6.2.1.41). Catalysed by HIP---CoA ligase: fadD3 (IFM12276_01870), IFM12276_28540.
* Thymine <=> Thymidine. Thymidine + Orthophosphate <=> Thymine + 2-Deoxy-D-ribose 1-phosphate (R01570, EC 2.4.2.4). Catalysed by thymidine phosphorylase: deoA (IFM12276_53440).
* dTTP <=> dTMP. dTTP + H2O <=> dTMP + Diphosphate (R11323, EC 3.6.1.9, 3.6.1.-). Catalysed by nucleoside triphosphate diphosphatase: IFM12276_06430; nucleoside triphosphate pyrophosphatase: IFM12276_52760.
* Thymidine <=> dTMP. dTMP + H2O <=> Thymidine + Orthophosphate (R01569, EC 3.1.3.5). Catalysed by 5'-nucleotidase: IFM12276_37340; 5'-nucleotidase: nagD.
* 7,8-Diaminononanoate <=> 8-Amino-7-(carboxyamino)nonanoate. 7,8-Diaminononanoate + CO2 <=> 8-Amino-7-(carboxyamino)nonanoate (R12933, EC 6.3.3.3). Catalysed by dethiobiotin synthetase: bioD.
* Pimeloyl-CoA <=> 6-Carboxyhex-2-enoyl-CoA. Pimeloyl-CoA + NAD+ <=> 6-Carboxyhex-2-enoyl-CoA + NADH + H+ (R05311, EC 1.3.1.62). Catalysed by pimeloyl-CoA dehydrogenase large subunit: IFM12276_08910; pimeloyl-CoA dehydrogenase small subunit: IFM12276_60600.
* 3-Hydroxypimeloyl-CoA <=> 3-Oxopimeloyl-CoA. 3-Hydroxypimeloyl-CoA + NAD+ <=> 3-Oxopimeloyl-CoA + NADH + H+ (R05305, EC 1.1.1.35). Catalysed by 3-hydroxyacyl-CoA dehydrogenase / enoyl-CoA hydratase / 3-hydroxybutyryl-CoA epimerase: IFM12276_66880.
* 3-Oxopimeloyl-CoA <=> Glutaryl-CoA. 3-Oxopimeloyl-CoA + CoA <=> Glutaryl-CoA + Acetyl-CoA (R05586, EC 2.3.1.16). Catalysed by acetyl-CoA acyltransferase: IFM12276_01920, IFM12276_02100, IFM12276_09540, fadA, IFM12276_53800, IFM12276_62120.
* Biotin <=> Biotinyl-5'-AMP. ATP + Biotin <=> Diphosphate + Biotinyl-5'-AMP (R01074, EC 6.3.4.15). Catalysed by BirA family transcriptional regulator, biotin operon repressor / biotin---[acetyl-CoA-carboxylase] ligase: IFM12276_52720.
* Biotinyl-5'-AMP <=> Holo-[carboxylase]. Biotinyl-5'-AMP + Apo-[carboxylase] <=> AMP + Holo-[carboxylase] (R05145, EC 6.3.4.15). Catalysed by BirA family transcriptional regulator, biotin operon repressor / biotin---[acetyl-CoA-carboxylase] ligase: IFM12276_52720.
* (S)-Allantoin <=> (R)(-)-Allantoin (R03925, EC 5.1.99.3). Catalysed by allantoin racemase: IFM12276_42380.
* Urea <=> Urea-1-carboxylate. ATP + Urea + HCO3- <=> ADP + Orthophosphate + Urea-1-carboxylate (R00774, EC 6.3.4.6). Catalysed by urea/guanidine carboxylase: IFM12276_04980, IFM12276_67410.
* Urea-1-carboxylate <=> CO2. Urea-1-carboxylate + H2O <=> 2 CO2 + 2 Ammonia (R00005, EC 3.5.1.54). Catalysed by allophanate hydrolase: atzF (IFM12276_67400).
* Urea <=> HCO3-. Urea + 2 H2O <=> HCO3- + 2 Ammonia (R13420, EC 3.5.1.5). Catalysed by urease subunit alpha: ureC (IFM12276_36800); urease subunit beta: ureB (IFM12276_36810); urease subunit gamma: ureA (IFM12276_36820).
* HCO3- <=> CO2. HCO3- + H+ <=> CO2 + H2O (R10092, EC 4.2.1.1). Catalysed by carbonic anhydrase: cynT (IFM12276_01190), IFM12276_18540, IFM12276_18560, IFM12276_22740, IFM12276_43230; carbonic anhydrase: IFM12276_36840.
* ADP-glucose <=> alpha-Maltose 1-phosphate. ADP-glucose + D-Glucose 1-phosphate <=> ADP + alpha-Maltose 1-phosphate (R11530, EC 2.4.1.342). Catalysed by alpha-maltose-1-phosphate synthase: IFM12276_08280.
* alpha-Maltose 1-phosphate <=> Amylose. alpha-Maltose 1-phosphate + Amylose(n) <=> Orthophosphate + Amylose(n+2) (R09994, EC 2.4.99.16). Catalysed by starch synthase (maltosyl-transferring): glgE (IFM12276_51610).
* Maltose <=> D-Glucose. Maltose + H2O <=> 2 D-Glucose (R00028, EC 3.2.1.20). Catalysed by alpha-glucosidase: malZ, aglA.
* S-Adenosyl-L-homocysteine <=> S-Inosyl-L-homocysteine. S-Adenosyl-L-homocysteine + H2O <=> S-Inosyl-L-homocysteine + Ammonia (R00193, EC 3.5.4.28). Catalysed by 5-methylthioadenosine/S-adenosylhomocysteine deaminase: IFM12276_30220.
* Tetrahydrobiopterin <=> 4a-Hydroxytetrahydrobiopterin. L-Phenylalanine + Tetrahydrobiopterin + Oxygen <=> L-Tyrosine + 4a-Hydroxytetrahydrobiopterin (R07211, EC 1.14.16.1). Catalysed by phenylalanine-4-hydroxylase: IFM12276_53640.
* 4a-Hydroxytetrahydrobiopterin <=> Dihydrobiopterin. 4a-Hydroxytetrahydrobiopterin <=> Dihydrobiopterin + H2O (R04734, EC 4.2.1.96). Catalysed by 4a-hydroxytetrahydrobiopterin dehydratase: IFM12276_07840.
* Tetrahydrobiopterin <=> 7,8-Dihydrobiopterin. Tetrahydrobiopterin + NADP+ <=> 7,8-Dihydrobiopterin + NADPH + H+ (R11765, EC 1.5.1.3). Catalysed by dihydrofolate reductase: folA.
* O-Acetyl-L-serine <=> S-Sulfo-L-cysteine. O-Acetyl-L-serine + Thiosulfate <=> S-Sulfo-L-cysteine + Acetate (R03132, EC 2.5.1.144). Catalysed by S-sulfo-L-cysteine synthase (O-acetyl-L-serine-dependent): IFM12276_36340.
* Naringenin <=> Naringenin 7-O-beta-D-glucoside. Naringenin 7-O-beta-D-glucoside + H2O <=> Naringenin + beta-D-Glucose (R13081, EC 3.2.1.21). Catalysed by beta-glucosidase: IFM12276_28750; beta-glucosidase: IFM12276_26150, IFM12276_28970, IFM12276_32870.
* Tyramine <=> 4-Hydroxyphenylacetaldehyde. Tyramine + H2O + Oxygen <=> 4-Hydroxyphenylacetaldehyde + Ammonia + Hydrogen peroxide (R02382, EC 1.4.3.4). Catalysed by monoamine oxidase: IFM12276_12180, aofH, IFM12276_50900.
* Ectoine <=> 5-Hydroxyectoine. Ectoine + 2-Oxoglutarate + Oxygen <=> 5-Hydroxyectoine + Succinate + CO2 (R08050, EC 1.14.11.55). Catalysed by ectoine hydroxylase: ectD (IFM12276_27610).
* (S)-4-Hydroxymandelonitrile <=> Dhurrin. Dhurrin + H2O <=> (S)-4-Hydroxymandelonitrile + beta-D-Glucose (R10035, EC 3.2.1.21). Catalysed by beta-glucosidase: IFM12276_28750; beta-glucosidase: IFM12276_26150, IFM12276_28970, IFM12276_32870.
* Sphinganine <=> Dihydroceramide. Dihydroceramide + H2O <=> Fatty acid + Sphinganine (R06518, EC 3.5.1.23). Catalysed by neutral ceramidase: IFM12276_03880.
* Phytosphingosine <=> Phytoceramide. Phytoceramide + H2O <=> Fatty acid + Phytosphingosine (R06528, EC 3.5.1.23). Catalysed by neutral ceramidase: IFM12276_03880.
* Reduced FMN <=> FMN. Reduced FMN + NADP+ <=> FMN + NADPH + H+ (R05706, EC 1.5.1.38). Catalysed by FMN reductase: IFM12276_50660, IFM12276_60790.
* Reduced FMN <=> Dimethylbenzimidazole. Reduced FMN + Oxygen <=> Dimethylbenzimidazole + D-Erythrose 4-phosphate + H2O (R09083, EC 1.13.11.79). Catalysed by 5,6-dimethylbenzimidazole synthase: IFM12276_09560.
* S-(Hydroxymethyl)glutathione <=> S-Formylglutathione. S-(Hydroxymethyl)glutathione + NAD+ <=> S-Formylglutathione + NADH + H+ (R06983, EC 1.1.1.284). Catalysed by S-(hydroxymethyl)glutathione dehydrogenase / alcohol dehydrogenase: IFM12276_46460.
* Ureidoacrylate <=> Aminoacrylate. Ureidoacrylate + H2O <=> Aminoacrylate + Carbamate (R09980, EC 3.5.1.110). Catalysed by ureidoacrylate peracid hydrolase: IFM12276_34120.
* Dopamine <=> 3,4-Dihydroxyphenylacetaldehyde. Dopamine + H2O + Oxygen <=> 3,4-Dihydroxyphenylacetaldehyde + Ammonia + Hydrogen peroxide (R04300, EC 1.4.3.4). Catalysed by monoamine oxidase: IFM12276_12180, aofH, IFM12276_50900.
* 3-Methoxytyramine <=> 3-Methoxy-4-hydroxyphenylacetaldehyde. 3-Methoxytyramine + H2O + Oxygen <=> 3-Methoxy-4-hydroxyphenylacetaldehyde + Hydrogen peroxide + Ammonia (R04890, EC 1.4.3.4). Catalysed by monoamine oxidase: IFM12276_12180, aofH, IFM12276_50900.
* 3-Methoxy-4-hydroxyphenylacetaldehyde <=> Homovanillate. 3-Methoxy-4-hydroxyphenylacetaldehyde + NAD+ + H2O <=> Homovanillate + NADH + H+ (R04888, EC 1.2.1.5). Catalysed by aldehyde dehydrogenase (NAD(P)+): IFM12276_64900.
* 3-Methoxy-4-hydroxyphenylacetaldehyde <=> Homovanillate. 3-Methoxy-4-hydroxyphenylacetaldehyde + NADP+ + H2O <=> Homovanillate + NADPH + H+ (R04889, EC 1.2.1.5). Catalysed by aldehyde dehydrogenase (NAD(P)+): IFM12276_64900.
* 5-Oxoproline <=> L-Glutamate. ATP + 5-Oxoproline + 2 H2O <=> ADP + Orthophosphate + L-Glutamate (R00251, EC 3.5.2.9). Catalysed by 5-oxoprolinase (ATP-hydrolysing) subunit A: IFM12276_63480.
* Propanoate <=> Propanoyl-CoA. ATP + Propanoate + CoA <=> AMP + Diphosphate + Propanoyl-CoA (R00925, EC 6.2.1.1, 6.2.1.17). Catalysed by acetyl-CoA synthetase: IFM12276_15070, acsA; propionyl-CoA synthetase: prpE (IFM12276_04100).
* Propanoate <=> Propanoyl phosphate. ATP + Propanoate <=> ADP + Propanoyl phosphate (R01353, EC 2.7.2.1). Catalysed by acetate kinase: ackA.
* D-Tagatose 6-phosphate <=> D-Tagatose 1,6-bisphosphate. D-Tagatose 6-phosphate + ATP <=> D-Tagatose 1,6-bisphosphate + ADP (R03236, EC 2.7.1.11). Catalysed by ATP-dependent phosphofructokinase / diphosphate-dependent phosphofructokinase: pfkA.
* myo-Inositol 4-phosphate <=> myo-Inositol. myo-Inositol 4-phosphate + H2O <=> myo-Inositol + Orthophosphate (R01186, EC 3.1.3.25). Catalysed by myo-inositol-1(or 4)-monophosphatase: suhB, impA.
* Glycerone <=> Glycerol. Glycerol + NAD+ <=> Glycerone + NADH + H+ (R01034, EC 1.1.1.6). Catalysed by glycerol dehydrogenase: IFM12276_06500.
* 4-Aminobutyraldehyde <=> 4-Aminobutanoate. 4-Aminobutyraldehyde + NADP+ + H2O <=> 4-Aminobutanoate + NADPH + H+ (R01986, EC 1.2.1.3). Catalysed by aldehyde dehydrogenase (NAD+): IFM12276_35540, IFM12276_61290.
* 4-Aminobutyraldehyde <=> 4-Aminobutanoate. 4-Aminobutyraldehyde + NAD+ + H2O <=> 4-Aminobutanoate + NADH + H+ (R02549, EC 1.2.1.3). Catalysed by aldehyde dehydrogenase (NAD+): IFM12276_35540, IFM12276_61290.
* Putrescine <=> 4-Aminobutyraldehyde. Putrescine + Pyruvate <=> 4-Aminobutyraldehyde + L-Alanine (R08714, EC 2.6.1.113). Catalysed by putrescine---pyruvate transaminase: IFM12276_17610.
* L-Noradrenaline <=> 3,4-Dihydroxymandelaldehyde. L-Noradrenaline + H2O + Oxygen <=> 3,4-Dihydroxymandelaldehyde + Ammonia + Hydrogen peroxide (R02532, EC 1.4.3.4). Catalysed by monoamine oxidase: IFM12276_12180, aofH, IFM12276_50900.
* 3,4-Dihydroxymandelaldehyde <=> L-Adrenaline. L-Adrenaline + H2O + Oxygen <=> 3,4-Dihydroxymandelaldehyde + Methylamine + Hydrogen peroxide (R02919, EC 1.4.3.4). Catalysed by monoamine oxidase: IFM12276_12180, aofH, IFM12276_50900.
* L-Metanephrine <=> 3-Methoxy-4-hydroxyphenylglycolaldehyde. L-Metanephrine + H2O + Oxygen <=> 3-Methoxy-4-hydroxyphenylglycolaldehyde + Hydrogen peroxide + Methylamine (R04894, EC 1.4.3.4). Catalysed by monoamine oxidase: IFM12276_12180, aofH, IFM12276_50900.
* 3-Methoxy-4-hydroxyphenylglycolaldehyde <=> 3-Methoxy-4-hydroxymandelate. 3-Methoxy-4-hydroxyphenylglycolaldehyde + NAD+ + H2O <=> 3-Methoxy-4-hydroxymandelate + NADH + H+ (R04891, EC 1.2.1.5). Catalysed by aldehyde dehydrogenase (NAD(P)+): IFM12276_64900.
* 3-Methoxy-4-hydroxyphenylglycolaldehyde <=> 3-Methoxy-4-hydroxymandelate. 3-Methoxy-4-hydroxyphenylglycolaldehyde + NADP+ + H2O <=> 3-Methoxy-4-hydroxymandelate + NADPH + H+ (R04892, EC 1.2.1.5). Catalysed by aldehyde dehydrogenase (NAD(P)+): IFM12276_64900.
* 3,4-Dihydroxymandelaldehyde <=> 3,4-Dihydroxyphenylethyleneglycol. 3,4-Dihydroxyphenylethyleneglycol + NAD+ <=> 3,4-Dihydroxymandelaldehyde + NADH + H+ (R04880, EC 1.1.1.1). Catalysed by alcohol dehydrogenase: IFM12276_20940; S-(hydroxymethyl)glutathione dehydrogenase / alcohol dehydrogenase: IFM12276_46460; alcohol dehydrogenase, propanol-preferring: IFM12276_11230, adh.
* 3,4-Dihydroxymandelaldehyde <=> 3,4-Dihydroxymandelate. 3,4-Dihydroxymandelaldehyde + NAD+ + H2O <=> 3,4-Dihydroxymandelate + NADH + H+ (R04882, EC 1.2.1.5). Catalysed by aldehyde dehydrogenase (NAD(P)+): IFM12276_64900.
* 3,4-Dihydroxymandelaldehyde <=> 3,4-Dihydroxymandelate. 3,4-Dihydroxymandelaldehyde + NADP+ + H2O <=> 3,4-Dihydroxymandelate + NADPH + H+ (R04883, EC 1.2.1.5). Catalysed by aldehyde dehydrogenase (NAD(P)+): IFM12276_64900.
* L-Normetanephrine <=> 3-Methoxy-4-hydroxyphenylglycolaldehyde. L-Normetanephrine + H2O + Oxygen <=> 3-Methoxy-4-hydroxyphenylglycolaldehyde + Ammonia + Hydrogen peroxide (R04893, EC 1.4.3.4). Catalysed by monoamine oxidase: IFM12276_12180, aofH, IFM12276_50900.
* Creatinine <=> N-Methylhydantoin. Creatinine + H2O <=> N-Methylhydantoin + Ammonia (R02922, EC 3.5.4.21). Catalysed by cytosine/creatinine deaminase: IFM12276_16090.
* L-Glutamate 5-semialdehyde <=> L-Glutamate. L-Glutamate 5-semialdehyde + NAD+ + H2O <=> L-Glutamate + NADH + H+ (R00245, EC 1.2.1.88). Catalysed by 1-pyrroline-5-carboxylate dehydrogenase: pruA_1, pruA_2.
* 3'-Phosphoadenylyl sulfate <=> Adenylyl sulfate. 3'-Phosphoadenylyl sulfate + H2O <=> Adenylyl sulfate + Orthophosphate (R00508, EC 3.1.3.7). Catalysed by 3'(2'), 5'-bisphosphate nucleotidase: cysQ (IFM12276_30600); bifunctional oligoribonuclease and PAP phosphatase NrnA: IFM12276_16240.
* UDP-L-arabinose <=> UDP-L-arabinofuranose (R09009, EC 5.4.99.9). Catalysed by UDP-galactopyranose mutase: glf.
* sn-Glycerol 3-phosphate <=> Glycerol. sn-Glycerol 3-phosphate + H2O <=> Glycerol + Orthophosphate (R00841, EC 3.1.3.21). Catalysed by glycerol-1-phosphatase: IFM12276_42130.
* sn-Glycerol 3-phosphate <=> Glycerone phosphate. sn-Glycerol 3-phosphate + NAD+ <=> Glycerone phosphate + NADH + H+ (R00842, EC 1.1.1.94). Catalysed by glycerol-3-phosphate dehydrogenase (NAD(P)+): gpsA (IFM12276_14400).
* sn-Glycerol 3-phosphate <=> Glycerone phosphate. sn-Glycerol 3-phosphate + NADP+ <=> Glycerone phosphate + NADPH + H+ (R00844, EC 1.1.1.94). Catalysed by glycerol-3-phosphate dehydrogenase (NAD(P)+): gpsA.
* sn-Glycerol 3-phosphate <=> Glycerol. ATP + Glycerol <=> ADP + sn-Glycerol 3-phosphate (R00847, EC 2.7.1.30). Catalysed by glycerol kinase: glpK_1 (IFM12276_50690), glpK_2 (IFM12276_50720), glpK_3 (IFM12276_53250).
* sn-Glycerol 3-phosphate <=> Glycerone phosphate. sn-Glycerol 3-phosphate + FAD <=> Glycerone phosphate + FADH2 (R00848, EC 1.1.5.3). Catalysed by glycerol-3-phosphate dehydrogenase: glpD1 (IFM12276_48740), glpA (IFM12276_50730), glpD2 (IFM12276_53240).
* Acylglycerone phosphate <=> O-Alkylglycerone phosphate. Acylglycerone phosphate + Long-chain alcohol <=> O-Alkylglycerone phosphate + Long-chain acid anion (R04311, EC 2.5.1.26). Catalysed by alkyldihydroxyacetonephosphate synthase: agpS (IFM12276_27940), IFM12276_48720.
* 1,2-Diacyl-sn-glycerol <=> Phosphatidate. ATP + 1,2-Diacyl-sn-glycerol <=> ADP + Phosphatidate (R02240, EC 2.7.1.107). Catalysed by diacylglycerol kinase (ATP): IFM12276_48710.
* N-Acetyl-D-glucosamine 6-phosphate <=> D-Glucosamine 6-phosphate. N-Acetyl-D-glucosamine 6-phosphate + H2O <=> D-Glucosamine 6-phosphate + Acetate (R02059, EC 3.5.1.25). Catalysed by N-acetylglucosamine-6-phosphate deacetylase: IFM12276_58490.
* cis-4-Hydroxy-D-proline <=> 1-Pyrroline-4-hydroxy-2-carboxylate. cis-4-Hydroxy-D-proline + Oxygen <=> 1-Pyrroline-4-hydroxy-2-carboxylate + Hydrogen peroxide (R04221, EC 1.4.3.3). Catalysed by D-amino-acid oxidase: aao.
* 3-(Methylthio)propanoate <=> 1,2-Dihydroxy-5-(methylthio)pent-1-en-3-one. 1,2-Dihydroxy-5-(methylthio)pent-1-en-3-one + Oxygen <=> 3-(Methylthio)propanoate + Formate + CO (R07363, EC 1.13.11.53). Catalysed by 1,2-dihydroxy-3-keto-5-methylthiopentene dioxygenase: mtnD.
* CDP-diacylglycerol <=> Phosphatidylglycerophosphate. CDP-diacylglycerol + sn-Glycerol 3-phosphate <=> CMP + Phosphatidylglycerophosphate (R01801, EC 2.7.8.5). Catalysed by CDP-diacylglycerol---glycerol-3-phosphate 3-phosphatidyltransferase: IFM12276_16940.
* CDP-diacylglycerol + Phosphatidylglycerol <=> Cardiolipin. Phosphatidylglycerol + CDP-diacylglycerol <=> Cardiolipin + CMP (R02030, EC 2.7.8.41). Catalysed by cardiolipin synthase (CMP-forming): IFM12276_37230.
* D-Glucose 6-phosphate <=> D-Glucose. ATP + D-Glucose <=> ADP + D-Glucose 6-phosphate (R00299, EC 2.7.1.2). Catalysed by glucokinase: glk_1, IFM12276_49460, IFM12276_57690, glk_2.
* D-Glucose 6-phosphate <=> D-Fructose 6-phosphate (R00771, EC 5.3.1.9). Catalysed by glucose-6-phosphate isomerase: pgi.
* D-Glucose 6-phosphate <=> 1D-myo-Inositol 3-phosphate (R07324, EC 5.5.1.4). Catalysed by myo-inositol-1-phosphate synthase: IFM12276_62280.
* D-Ornithine <=> 5-Amino-2-oxopentanoic acid. D-Ornithine + H2O + Oxygen <=> 5-Amino-2-oxopentanoic acid + Ammonia + Hydrogen peroxide (R02457, EC 1.4.3.3). Catalysed by D-amino-acid oxidase: aao.
* Glutathione <=> Cys-Gly. Glutathione + H2O <=> Cys-Gly + L-Glutamate (R00494, EC 3.4.19.13). Catalysed by gamma-glutamyltranspeptidase / glutathione hydrolase: IFM12276_20450.
* Cys-Gly <=> Glycine + L-Cysteine. Cys-Gly + H2O <=> L-Cysteine + Glycine (R00899, EC 3.4.11.1, 3.4.11.2). Catalysed by leucyl aminopeptidase: pepA (IFM12276_45280); aminopeptidase N: IFM12276_49610.
* Glutathione <=> (5-L-Glutamyl)-L-amino acid. Glutathione + L-Amino acid <=> Cys-Gly + (5-L-Glutamyl)-L-amino acid (R01262, EC 2.3.2.2). Catalysed by gamma-glutamyltranspeptidase / glutathione hydrolase: IFM12276_20450.
* R-S-Glutathione <=> R-S-Cysteinylglycine. R-S-Glutathione + H2O <=> R-S-Cysteinylglycine + L-Glutamate (R03916, EC 2.3.2.2). Catalysed by gamma-glutamyltranspeptidase / glutathione hydrolase: IFM12276_20450.
* R-S-Cysteinylglycine <=> S-Substituted L-cysteine. R-S-Cysteinylglycine + H2O <=> S-Substituted L-cysteine + Glycine (R04951, EC 3.4.11.1, 3.4.11.2). Catalysed by leucyl aminopeptidase: pepA; aminopeptidase N: IFM12276_49610.
* Glutathione disulfide <=> Glutathione. Hydrogen peroxide + 2 Glutathione <=> Glutathione disulfide + 2 H2O (R00274, EC 1.11.1.9). Catalysed by glutathione peroxidase: IFM12276_35500.
* L-Fucose <=> L-Fuculose (R03163, EC 5.3.1.25, 5.3.1.3). Catalysed by L-fucose/D-arabinose isomerase: IFM12276_37510.
